AGORA2 Escherichia coli KTE75: Glutamate metabolism
Organism: Escherichia coli KTE75
12 reactions and 24 genes.

reaction | equation | compartment | EC | gene rule | PMID
D-Glutamate hydro-lyase (cyclizing) | D-Glutamate <=> 5-Oxo-D-proline + Water | cytosol | - | A1UM_RS19165 | -
glutamate racemase | D-Glutamate <=> L-glutamate | cytosol | 5.1.1.3 | 1182682.3.4927.peg | -
4-aminobutyrate transaminase | 4-Aminobutanoate + 2-Oxoglutarate <=> L-glutamate + Succinic semialdehyde | cytosol | 2.6.1.19 | A1UM_RS03975 or A1UM_RS19035 | -
L-Alanine Transaminase | 2-Oxoglutarate + L-alanine <=> L-glutamate + Pyruvate | cytosol | 2.6.1.2 | 1182682.3.2937.peg | -
ATP:L-glutamate 1-phosphotransferase | ATP + L-glutamate + proton <=> ADP + L-Glutamyl 1-phosphate | cytosol | - | A1UM_RS17605 or WP_000111269.1 | -
Glutamine Synthetase | ATP + L-glutamate + Ammonium => ADP + L-glutamine + proton + hydrogenphosphate | cytosol | 6.3.1.2 | 1182682.3.4823_18.peg | -
glutaminase | L-glutamine + Water => L-glutamate + Ammonium | cytosol | 1.4.1.13, 1.4.7.1, 3.5.1.2, 3.5.1.38, 4.3.3.6, 6.3.4.2, 6.3.5.2, 6.3.5.4, 6.3.5.5 | 1182682.3.2051.peg or 1182682.3.726.peg | -
Glutamate Decarboxylase | L-glutamate + proton => 4-Aminobutanoate + Carbon dioxide | cytosol | 4.1.1.15 | (A1UM_RS03340 or WP_000358718.1 or A1UM_RS14390) or (WP_001295380.1 or WP_000978649.1) | -
L-Glutamate:NADP+ oxidoreductase (transaminating) | 2 L-glutamate + Nicotinamide adenine dinucleotide phosphate <=> 2-Oxoglutarate + L-glutamine + proton + Nicotinamide adenine dinucleotide phosphate - reduced | cytosol | 1.4.1.13 | (A1UM_RS15910 or A1UM_RS10875) and (A1UM_RS19105 or A1UM_RS15905) | -
glutamate synthase (NADH2) | 2-Oxoglutarate + L-glutamine + proton + Nicotinamide adenine dinucleotide - reduced => 2 L-glutamate + Nicotinamide adenine dinucleotide | cytosol | 1.4.1.13 | 1182682.3.3164_2.peg or 1182682.3.3650_2.peg or 1182682.3.4068_1.peg or 1182682.3.4069_2.peg | -
1-pyrroline-5-carboxylate dehydrogenase | 1-Pyrroline-5-carboxylate + 2 Water + Nicotinamide adenine dinucleotide => L-glutamate + proton + Nicotinamide adenine dinucleotide - reduced | cytosol | 1.5.1.12 | A1UM_RS05995 | -
1-pyrroline-5-carboxylate dehydrogenase | L-Glutamate 5-semialdehyde + Water + Nicotinamide adenine dinucleotide => L-glutamate + 2 proton + Nicotinamide adenine dinucleotide - reduced | cytosol | 1.5.1.12 | A1UM_RS05995 | -

Genes: A1UM_RS03975, A1UM_RS19035, 1182682.3.2937.peg, A1UM_RS17605, WP_000111269.1, 1182682.3.4823_18.peg, A1UM_RS03340, WP_000358718.1, A1UM_RS14390, WP_001295380.1, WP_000978649.1, A1UM_RS19165, 1182682.3.2051.peg, 1182682.3.726.peg, A1UM_RS15910, A1UM_RS10875, A1UM_RS19105, A1UM_RS15905, 1182682.3.4927.peg, 1182682.3.3164_2.peg, 1182682.3.3650_2.peg, 1182682.3.4068_1.peg, 1182682.3.4069_2.peg, A1UM_RS05995